# Arginine and proline metabolism - Clostridium sp. SY8519
KEGG pathway cls00330
Organism: Clostridium sp. SY8519 (Prokaryotes > Bacteria > Clostridia > Clostridium)
Derived from the reference map by orthology, which does not show that the pathway is active here.
Class: Metabolism > Amino acid metabolism

Proline biosynthesis, glutamate => proline (module M00015, complete in this genome):
1. L-Glutamate => L-Glutamyl 5-phosphate. ATP + L-Glutamate <=> ADP + L-Glutamyl 5-phosphate (R00239, EC 2.7.2.11). Catalysed by glutamate 5-kinase: CXIVA_23160.
2. L-Glutamyl 5-phosphate => L-Glutamate 5-semialdehyde. L-Glutamate 5-semialdehyde + Orthophosphate + NADP+ <=> L-Glutamyl 5-phosphate + NADPH + H+ (R03313, EC 1.2.1.41). Catalysed by glutamate-5-semialdehyde dehydrogenase: ProA (CXIVA_02860).
3. L-Glutamate 5-semialdehyde <=> (S)-1-Pyrroline-5-carboxylate. L-Glutamate 5-semialdehyde <=> (S)-1-Pyrroline-5-carboxylate + H2O (R03314). Non-enzymatic.
4. (S)-1-Pyrroline-5-carboxylate <=> L-Proline. L-Proline + NADP+ <=> (S)-1-Pyrroline-5-carboxylate + NADPH + H+ (R01251, EC 1.5.1.2). Catalysed by pyrroline-5-carboxylate reductase: ProC (CXIVA_05410).

Further reactions:
  L-Arginine => Agmatine. L-Arginine <=> Agmatine + CO2 (R00566, EC 4.1.1.19). Catalysed by arginine decarboxylase: CXIVA_11420.
  N4-Acetylaminobutanal => 4-Acetamidobutanoate. N4-Acetylaminobutanal + NAD+ + H2O <=> 4-Acetamidobutanoate + NADH + H+ (R05050, EC 1.2.1.3). Catalysed by aldehyde dehydrogenase (NAD+): CXIVA_06100.
  (S)-1-Pyrroline-5-carboxylate <=> L-Proline. L-Proline + NAD+ <=> (S)-1-Pyrroline-5-carboxylate + NADH + H+ (R01248, EC 1.5.1.2). Catalysed by pyrroline-5-carboxylate reductase: ProC.
  N-Carbamoylputrescine => Putrescine. N-Carbamoylputrescine + H2O <=> Putrescine + CO2 + Ammonia (R01152, EC 3.5.1.53). Catalysed by N-carbamoylputrescine amidase: CXIVA_01420.
  4-Aminobutyraldehyde => 4-Aminobutanoate. 4-Aminobutyraldehyde + NADP+ + H2O <=> 4-Aminobutanoate + NADPH + H+ (R01986, EC 1.2.1.3). Catalysed by aldehyde dehydrogenase (NAD+): CXIVA_06100.
  4-Aminobutyraldehyde => 4-Aminobutanoate. 4-Aminobutyraldehyde + NAD+ + H2O <=> 4-Aminobutanoate + NADH + H+ (R02549, EC 1.2.1.3). Catalysed by aldehyde dehydrogenase (NAD+): CXIVA_06100.
  L-1-Pyrroline-3-hydroxy-5-carboxylate => Hydroxyproline. Hydroxyproline + NAD+ <=> L-1-Pyrroline-3-hydroxy-5-carboxylate + NADH + H+ (R03291, EC 1.5.1.2). Catalysed by pyrroline-5-carboxylate reductase: ProC.
  L-1-Pyrroline-3-hydroxy-5-carboxylate => Hydroxyproline. Hydroxyproline + NADP+ <=> L-1-Pyrroline-3-hydroxy-5-carboxylate + NADPH + H+ (R03293, EC 1.5.1.2). Catalysed by pyrroline-5-carboxylate reductase: ProC.
  L-erythro-4-Hydroxyglutamate => (4R)-4-Hydroxy-2-oxoglutarate. L-erythro-4-Hydroxyglutamate + 2-Oxoglutarate <=> (4R)-4-Hydroxy-2-oxoglutarate + L-Glutamate (R05052, EC 2.6.1.1). Catalysed by aspartate aminotransferase: AvtA (CXIVA_19770); aspartate aminotransferase: CXIVA_08910.

Compounds on the reference map, across all species:
Peptide; S-Adenosyl-L-methionine; Pyruvate; L-Glutamate; Glyoxylate; L-Arginine; L-Ornithine; Urea; Putrescine; L-Proline; Agmatine; Sarcosine; p-Coumaroyl-CoA; Creatine; Spermidine; 4-Aminobutanoate; Feruloyl-CoA; 5-Aminopentanoate; N-Carbamoylputrescine; L-Aspartate 4-semialdehyde; Nitric oxide; 4-Aminobutyraldehyde; Guanidinoacetate; Spermine; D-Proline; Creatinine; Homocarnosine; 1,3-Diaminopropane; 4-Guanidinobutanoate; N-Carbamoylsarcosine; 5-Amino-2-oxopentanoic acid; S-Adenosylmethioninamine; Hydroxyproline; L-Glutamate 5-semialdehyde; N-Acetyl-L-glutamate 5-semialdehyde; Nopaline; Phosphocreatine; N-Methylhydantoin; 4-Guanidinobutanal; N-Acetylputrescine; 4-Acetamidobutanoate; 4-Guanidinobutanamide; Phosphoguanidinoacetate; L-Glutamyl 5-phosphate; N2-Succinyl-L-arginine; Norspermidine; N2-Succinyl-L-ornithine; 1-Pyrroline-2-carboxylate; 5-Guanidino-2-oxopentanoate; (S)-1-Pyrroline-5-carboxylate; Octopine; L-1-Pyrroline-3-hydroxy-5-carboxylate; trans-3-Hydroxy-L-proline; N-Succinyl-L-glutamate; N-Succinyl-L-glutamate 5-semialdehyde; N(omega)-Hydroxyarginine; N4-Acetylaminobutanal; L-4-Hydroxyglutamate semialdehyde; L-Arginine phosphate; (4R)-4-Hydroxy-2-oxoglutarate; L-erythro-4-Hydroxyglutamate; Feruloylputrescine; gamma-L-Glutamylputrescine; gamma-Glutamyl-gamma-aminobutyraldehyde; 4-(L-gamma-Glutamylamino)butanoate; Carboxyspermidine; Carboxynorspermidine; p-Coumaroylputrescine; cis-3-Hydroxy-L-proline; N1-(3-Aminopropyl)agmatine; N1-[(S)-3-amino-3-carboxypropyl]agmatine

Modules complete in this genome:
  Proline biosynthesis, glutamate => proline (M00015)

Related pathways:
  Citrate cycle (TCA cycle); Arginine biosynthesis; Alanine, aspartate and glutamate metabolism; Glycine, serine and threonine metabolism; Cysteine and methionine metabolism; Lysine degradation; beta-Alanine metabolism; D-Amino acid metabolism; Glutathione metabolism; Glyoxylate and dicarboxylate metabolism; Butanoate metabolism; Pantothenate and CoA biosynthesis
